Arginine biosynthesis - Pseudomonas aeruginosa B18
KEGG pathway sech00220
Organism: Pseudomonas aeruginosa B18 (Prokaryotes > Bacteria > other Gammaproteobacteria > Pseudomonas)
Derived from the reference map by orthology, which does not show that the pathway is active here.
Class: Metabolism > Amino acid metabolism

Ornithine biosynthesis, glutamate => ornithine (module M00028, complete in this genome):
(1) L-Glutamate => N-Acetyl-L-glutamate. Acetyl-CoA + L-Glutamate <=> CoA + N-Acetyl-L-glutamate (R00259, EC 2.3.1.1). Catalysed by glutamate N-acetyltransferase / amino-acid N-acetyltransferase: B18_14340; amino-acid N-acetyltransferase: B18_09785; N-acetylglutamate synthase: B18_13375.
(2) N-Acetyl-L-glutamate => N-Acetyl-L-glutamate 5-phosphate. ATP + N-Acetyl-L-glutamate <=> ADP + N-Acetyl-L-glutamate 5-phosphate (R02649, EC 2.7.2.8). Catalysed by acetylglutamate kinase: B18_09180.
(3) N-Acetyl-L-glutamate 5-phosphate => N-Acetyl-L-glutamate 5-semialdehyde. N-Acetyl-L-glutamate 5-semialdehyde + Orthophosphate + NADP+ <=> N-Acetyl-L-glutamate 5-phosphate + NADPH + H+ (R03443, EC 1.2.1.38). Catalysed by N-acetyl-gamma-glutamyl-phosphate reductase: B18_04625.
(4) N-Acetyl-L-glutamate 5-semialdehyde => N-Acetylornithine. N-Acetylornithine + 2-Oxoglutarate <=> N-Acetyl-L-glutamate 5-semialdehyde + L-Glutamate (R02283, EC 2.6.1.11). Catalysed by acetylornithine/N-succinyldiaminopimelate aminotransferase: B18_05215.
(5) N-Acetylornithine => L-Ornithine. N-Acetylornithine + H2O <=> Acetate + L-Ornithine (R00669, EC 3.5.1.16). Catalysed by acetylornithine deacetylase: B18_09775, B18_08820. Alternatively: N-Acetylornithine + L-Glutamate <=> L-Ornithine + N-Acetyl-L-glutamate (R02282, EC 2.3.1.35). Catalysed by glutamate N-acetyltransferase / amino-acid N-acetyltransferase: B18_14340.

Arginine biosynthesis, ornithine => arginine (module M00844, complete in this genome):
(1) Carbamoyl phosphate + L-Ornithine => L-Citrulline. Carbamoyl phosphate + L-Ornithine <=> Orthophosphate + L-Citrulline (R01398, EC 2.1.3.3). Catalysed by ornithine carbamoyltransferase: B18_09965, B18_00650.
(2) L-Citrulline + L-Aspartate => N-(L-Arginino)succinate. ATP + L-Citrulline + L-Aspartate <=> AMP + Diphosphate + N-(L-Arginino)succinate (R01954, EC 6.3.4.5). Catalysed by argininosuccinate synthase: B18_00590.
(3) N-(L-Arginino)succinate => L-Arginine + Fumarate. N-(L-Arginino)succinate <=> Fumarate + L-Arginine (R01086, EC 4.3.2.1). Catalysed by argininosuccinate lyase: B18_09480.

Ornithine-ammonia cycle (module M00978, partly present):
(1) Ammonia => L-Glutamine. ATP + L-Glutamate + Ammonia <=> ADP + Orthophosphate + L-Glutamine (R00253, EC 6.3.1.2). Catalysed by glutamine synthetase: B18_10250, B18_19610, B18_22100, B18_29785, B18_06405, B18_06415, B18_08150, B18_08220.
(2) L-Glutamine => Carbamoyl phosphate. 2 ATP + L-Glutamine + HCO3- + H2O <=> 2 ADP + Orthophosphate + L-Glutamate + Carbamoyl phosphate (R00575, EC 6.3.5.5). Catalysed by carbamoyl-phosphate synthase large subunit: B18_12170; carbamoyl-phosphate synthase small subunit: B18_12160.
(3) Carbamoyl phosphate => L-Citrulline. Reaction R01398 (B18_09965, B18_00650), as in step 1 of module M00844.
(4) L-Citrulline => N-(L-Arginino)succinate. Reaction R01954 (B18_00590), as in step 2 of module M00844.
(5) N-(L-Arginino)succinate => L-Arginine. Reaction R01086 (B18_09480), as in step 3 of module M00844.
(6) L-Arginine => CO2 + Ammonia. Reaction R13308. No gene is listed for this step.

Further reactions:
  N-Acetyl-L-citrulline => L-Citrulline. N-Acetyl-L-citrulline + H2O <=> Acetate + L-Citrulline (R09107, EC 3.5.1.16). Catalysed by acetylornithine deacetylase: B18_09775, B18_08820.
  L-Glutamate <=> Ammonia. L-Glutamate + NAD+ + H2O <=> 2-Oxoglutarate + Ammonia + NADH + H+ (R00243, EC 1.4.1.2). Catalysed by glutamate dehydrogenase: B18_28315.
  Ammonia <=> Carbamoyl phosphate. ATP + Ammonia + HCO3- <=> ADP + Carbamoyl phosphate + H2O (R00150, EC 2.7.2.2). Catalysed by carbamate kinase: B18_09960.
  L-Glutamate <=> Ammonia. L-Glutamate + NADP+ + H2O <=> 2-Oxoglutarate + Ammonia + NADPH + H+ (R00248, EC 1.4.1.4). Catalysed by glutamate dehydrogenase (NADP+): B18_13080.
  L-Arginine <=> L-Citrulline. L-Arginine + H2O <=> L-Citrulline + Ammonia (R00552, EC 3.5.3.6). Catalysed by arginine deiminase: B18_09970.
  L-Glutamine => Ammonia. L-Glutamine + H2O <=> L-Glutamate + Ammonia (R00256, EC 3.5.1.2, 3.5.1.38, 6.3.5.5). Catalysed by glutaminase: B18_19975; carbamoyl-phosphate synthase large subunit: B18_12170; carbamoyl-phosphate synthase small subunit: B18_12160; glutamin-(asparagin-)ase: B18_18425.
  Urea <=> Urea-1-carboxylate. ATP + Urea + HCO3- <=> ADP + Orthophosphate + Urea-1-carboxylate (R00774, EC 6.3.4.6). Catalysed by urea/guanidine carboxylase: B18_05390.
  Urea => Ammonia + HCO3-. Urea + 2 H2O <=> HCO3- + 2 Ammonia (R13420, EC 3.5.1.5). Catalysed by urease subunit alpha: B18_11520; urease subunit beta: B18_11525; urease subunit gamma: B18_11535.
  2-Oxoglutarate => L-Glutamate. L-Alanine + 2-Oxoglutarate <=> Pyruvate + L-Glutamate (R00258, EC 2.6.1.2). Catalysed by alanine-synthesizing transaminase: B18_27095.
  2-Oxoglutarate => L-Glutamate. L-Aspartate + 2-Oxoglutarate <=> Oxaloacetate + L-Glutamate (R00355, EC 2.6.1.1). Catalysed by aspartate aminotransferase: B18_16000.

Compounds on the reference map, across all species:
CO2; Ammonia; L-Glutamate; 2-Oxoglutarate; L-Aspartate; L-Arginine; L-Glutamine; L-Ornithine; Urea; Fumarate; Carbamoyl phosphate; L-Citrulline; N-Acetylornithine; N-Acetyl-L-glutamate; Urea-1-carboxylate; N-Acetyl-L-glutamate 5-semialdehyde; N-(L-Arginino)succinate; N-Acetyl-L-glutamate 5-phosphate; N-Acetyl-L-citrulline; LysW-L-glutamate; LysW-L-glutamyl 5-phosphate; LysW-L-glutamate 5-semialdehyde; LysW-L-ornithine

Modules complete in this genome:
  Ornithine biosynthesis, glutamate => ornithine (M00028)
  Arginine biosynthesis, ornithine => arginine (M00844)

Related pathways:
  Citrate cycle (TCA cycle); Pyrimidine metabolism; Alanine, aspartate and glutamate metabolism; Arginine and proline metabolism; D-Amino acid metabolism; Nitrogen metabolism
